Novobiocin biosynthesis in Shewanella halifaxensis (strain HAW-EB4)
Subsystem of Path2Models BMID000000140779, a genome-scale metabolic model of Shewanella halifaxensis (strain HAW-EB4). It holds 2 reactions and 7 genes.
The model assigns no subsystems; reactions are grouped by the KEGG pathway of their KEGG reaction, so a group may be only a fragment of its pathway. Arrows are two-way because the pipeline did not curate directions.

- 2-oxoglutarate + L-tyrosine zwitterion <-> 3-(4-hydroxyphenyl)pyruvate + L-glutamate in the intracellular. L-tyrosine:2-oxoglutarate aminotransferase (EC 2.6.1.1, 2.6.1.5, 2.6.1.57, 2.6.1.9), encoded by Shal_2042 or Shal_1822 or Shal_3744 or Shal_2212 or MetaCyc_GH1X_2297_MONOMER.
- prephenate + NAD(+) <-> NADH(2-) + CO(2) + 3-(4-hydroxyphenyl)pyruvate in the intracellular. Prephenate:NAD+ oxidoreductase(decarboxylating) (EC 1.3.1.12, 1.3.1.43, 1.3.1.52), encoded by Shal_1102 or MetaCyc_GH1X_1116_MONOMER.